One subsystem of Gut microbiome atlas model msp_0331, a genome-scale metabolic model of Oscillibacter sp. KLE 1728 & KLE 1745 & sp. PEA192 / Oscillospiraceae VE202-24 (metagenomic species pangenome msp_0331): 3 reactions.
The model file names no subsystems; reactions are grouped by the subsystem or pathway that their identifiers have in BiGG, VMH, KEGG or MetaCyc, so a group may be only a fragment of its pathway.

reaction | equation | compartment | EC | gene rule | PMID
rxn03798 | Acetate + Lactoyl-CoA ⇌ Acetyl-CoA + L-Lactate | cytosol | 2.8.3.1 | - | -
AMID5 | H2O + Acrylamide → NH3 + Acrylate | cytosol | 3.5.1.4 | - | -
phenylacetonitrile aminohydrolase | NH3 + PACT → 2 H2O + H+ + Benzyl cyanide | cytosol | 3.5.5.1 | - | -

Subsystem: Styrene degradation